One subsystem of eciCHO3595_unblocked (LewisLabUCSD/iCHO3K), a genome-scale metabolic model of an organism or community that the file does not name: 8 reactions and 6 genes.
The model file names no subsystems; reactions are grouped by the subsystem or pathway that their identifiers have in BiGG, VMH, KEGG or MetaCyc, so a group may be only a fragment of its pathway.

reaction | equation | compartment | EC | gene rule | PMID
Cysteamine dioxygenase | o2 + cysteamine → H+ + hypotaurine; 2-aminoethanesulfinic acid | cytosol | 1.13.11.19 | G_113833430 | -
hypotaurine dehydrogenase | h2o + NAD+ + hypotaurine; 2-aminoethanesulfinic acid → H+ + NADH + taurine c2h7no3s | cytosol | - | - | -
taurine transport (sodium symport) (cytosol to peroxisome) | 2 sodium [cytosol] + chloride [cytosol] + taurine c2h7no3s [cytosol] ⇌ 2 sodium [peroxisome] + chloride [peroxisome] + taurine c2h7no3s [peroxisome] | several | - | G_100765478 | -
Hypotaurine oxidase | H+ + o2 + NADPH + hypotaurine; 2-aminoethanesulfinic acid → h2o + NADP+ + taurine c2h7no3s | cytosol | - | G_100750993 | -
cysteine dioxygenase | o2 + l-cysteine → H+ + 3-sulfino-l-alanine | cytosol | 1.13.11.20 | G_100760315 | -
3-Sulfino-L-alanine carboxy-lyase | H+ + 3-sulfino-l-alanine → co2 + hypotaurine; 2-aminoethanesulfinic acid | cytosol | 4.1.1.29 | G_100751520 | -
cysteinesulfinic acid oxidase | o2 + 2 3-sulfino-l-alanine → 2 l-cysteate | cytosol | - | - | -
3-Sulfoalanine carboxy-lyase | H+ + l-cysteate → co2 + taurine c2h7no3s | cytosol | 4.1.1.15, 4.1.1.29 | G_100751520 or G_100765882 | -

Subsystem: Taurine and hypotaurine metabolism